One subsystem of SRR9274945.asm1 (Gibbons-Lab/2021_microbiome_course_data), a genome-scale metabolic model of an organism or community that the file does not name: 191 reactions and 97 genes (part 1 of 2).
The model file names no subsystems; reactions are grouped by the subsystem or pathway that their identifiers have in BiGG, VMH, KEGG or MetaCyc, so a group may be only a fragment of its pathway.

1. 1,2 diacylglycerol transport via flipping (periplasm to cytoplasm, n-C14:0)
   1,2-Diacyl-sn-glycerol (ditetradecanoyl, n-C14:0) [periplasm] => 1,2-Diacyl-sn-glycerol (ditetradecanoyl, n-C14:0) [cytosol]

2. 1,2 diacylglycerol transport via flipping (periplasm to cytoplasm, n-C14:1)
   1,2-Diacyl-sn-glycerol (ditetradec-7-enoyl, n-C14:1) [periplasm] => 1,2-Diacyl-sn-glycerol (ditetradec-7-enoyl, n-C14:1) [cytosol]

3. 1,2 diacylglycerol transport via flipping (periplasm to cytoplasm, n-C16:0)
   1,2-Diacyl-sn-glycerol (dihexadecanoyl, n-C16:0) [periplasm] => 1,2-Diacyl-sn-glycerol (dihexadecanoyl, n-C16:0) [cytosol]

4. 1,2 diacylglycerol transport via flipping (periplasm to cytoplasm, n-C16:1)
   1,2-Diacyl-sn-glycerol (dihexadec-9-enoyl, n-C16:1) [periplasm] => 1,2-Diacyl-sn-glycerol (dihexadec-9-enoyl, n-C16:1) [cytosol]

5. 1,2 diacylglycerol transport via flipping (periplasm to cytoplasm, n-C18:0)
   1,2-Diacyl-sn-glycerol (dioctadecanoyl, n-C18:0) [periplasm] => 1,2-Diacyl-sn-glycerol (dioctadecanoyl, n-C18:0) [cytosol]

6. 1,2 diacylglycerol transport via flipping (periplasm to cytoplasm, n-C18:1)
   1,2-Diacyl-sn-glycerol (dioctadec-11-enoyl, n-C18:1) [periplasm] => 1,2-Diacyl-sn-glycerol (dioctadec-11-enoyl, n-C18:1) [cytosol]

7. (R)-Propane-1,2-diol facilitated transport (periplasm)
   (R)-Propane-1,2-diol [periplasm] <=> (R)-Propane-1,2-diol [cytosol]
   Genes: k141_23_29

8. 2 5 diketo D gluconate transport via proton symport  reversible  periplasm
   2,5-diketo-D-gluconate [periplasm] + H+ [periplasm] => 2,5-diketo-D-gluconate [cytosol] + H+ [cytosol]

9. 2-Acyl-sn-glycero-3-phosphoethanolamine (n-C12:0) transporter via facilitated diffusion (periplasm)
   2-Acyl-sn-glycero-3-phosphoethanolamine (n-C12:0) [periplasm] => 2-Acyl-sn-glycero-3-phosphoethanolamine (n-C12:0) [cytosol]

10. 2-Acyl-sn-glycero-3-phosphoethanolamine (n-C14:0) transporter via facilitated diffusion (periplasm)
   2-Acyl-sn-glycero-3-phosphoethanolamine (n-C14:0) [periplasm] => 2-Acyl-sn-glycero-3-phosphoethanolamine (n-C14:0) [cytosol]

11. 2-Acyl-sn-glycero-3-phosphoethanolamine (n-C14:1) transporter via facilitated diffusion (periplasm)
   2-Acyl-sn-glycero-3-phosphoethanolamine (n-C14:1) [periplasm] => 2-Acyl-sn-glycero-3-phosphoethanolamine (n-C14:1) [cytosol]

12. 2-Acyl-sn-glycero-3-phosphoethanolamine (n-C16:0) transporter via facilitated diffusion (periplasm)
   2-Acyl-sn-glycero-3-phosphoethanolamine (n-C16:0) [periplasm] => 2-Acyl-sn-glycero-3-phosphoethanolamine (n-C16:0) [cytosol]

13. 2-Acyl-sn-glycero-3-phosphoethanolamine (n-C16:1) transporter via facilitated diffusion (periplasm)
   2-Acyl-sn-glycero-3-phosphoethanolamine (n-C16:1) [periplasm] => 2-Acyl-sn-glycero-3-phosphoethanolamine (n-C16:1) [cytosol]

14. 2-Acyl-sn-glycero-3-phosphoethanolamine (n-C18:0) transporter via facilitated diffusion (periplasm)
   2-Acyl-sn-glycero-3-phosphoethanolamine (n-C18:0) [periplasm] => 2-Acyl-sn-glycero-3-phosphoethanolamine (n-C18:0) [cytosol]

15. 2-Acyl-sn-glycero-3-phosphoethanolamine (n-C18:1) transporter via facilitated diffusion (periplasm)
   2-Acyl-sn-glycero-3-phosphoethanolamine (n-C18:1) [periplasm] => 2-Acyl-sn-glycero-3-phosphoethanolamine (n-C18:1) [cytosol]

16. 2-Acyl-sn-glycero-3-phosphoglycerol (n-C12:0) transporter via facilitated diffusion (periplasm)
   2-Acyl-sn-glycero-3-phosphoglycerol (n-C12:0) [periplasm] => 2-Acyl-sn-glycero-3-phosphoglycerol (n-C12:0) [cytosol]

17. 2-Acyl-sn-glycero-3-phosphoglycerol (n-C14:0) transporter via facilitated diffusion (periplasm)
   2-Acyl-sn-glycero-3-phosphoglycerol (n-C14:0) [periplasm] => 2-Acyl-sn-glycero-3-phosphoglycerol (n-C14:0) [cytosol]

18. 2-Acyl-sn-glycero-3-phosphoglycerol (n-C14:1) transporter via facilitated diffusion (periplasm)
   2-Acyl-sn-glycero-3-phosphoglycerol (n-C14:1) [periplasm] => 2-Acyl-sn-glycero-3-phosphoglycerol (n-C14:1) [cytosol]

19. 2-Acyl-sn-glycero-3-phosphoglycerol (n-C16:0) transporter via facilitated diffusion (periplasm)
   2-Acyl-sn-glycero-3-phosphoglycerol (n-C16:0) [periplasm] => 2-Acyl-sn-glycero-3-phosphoglycerol (n-C16:0) [cytosol]

20. 2-Acyl-sn-glycero-3-phosphoglycerol (n-C16:1) transporter via facilitated diffusion (periplasm)
   2-Acyl-sn-glycero-3-phosphoglycerol (n-C16:1) [periplasm] => 2-Acyl-sn-glycero-3-phosphoglycerol (n-C16:1) [cytosol]

21. 2-Acyl-sn-glycero-3-phosphoglycerol (n-C18:0) transporter via facilitated diffusion (periplasm)
   2-Acyl-sn-glycero-3-phosphoglycerol (n-C18:0) [periplasm] => 2-Acyl-sn-glycero-3-phosphoglycerol (n-C18:0) [cytosol]

22. 2-Acyl-sn-glycero-3-phosphoglycerol (n-C18:1) transporter via facilitated diffusion (periplasm)
   2-Acyl-sn-glycero-3-phosphoglycerol (n-C18:1) [periplasm] => 2-Acyl-sn-glycero-3-phosphoglycerol (n-C18:1) [cytosol]

23. 5-Dehydro-D-gluconate transport via proton symport, reversible (periplasm)
   5-Dehydro-D-gluconate [periplasm] + H+ [periplasm] => 5-Dehydro-D-gluconate [cytosol] + H+ [cytosol]
   Genes: k141_16_473

24. 4-aminobutyrate transport in via proton symport (periplasm)
   4-Aminobutanoate [periplasm] + H+ [periplasm] => 4-Aminobutanoate [cytosol] + H+ [cytosol]
   Genes: k141_16_373

25. N-Acetyl-D-glucosamine transport via PEP:Pyr PTS  (periplasm)
   N-Acetyl-D-glucosamine [periplasm] + Phosphoenolpyruvate [cytosol] => N-Acetyl-D-glucosamine 6-phosphate [cytosol] + Pyruvate [cytosol]
   Genes: k141_16_304 or k141_22_16 or (k141_16_304 and k141_22_16)

26. Adenine transport via proton symport (reversible) (periplasm)
   Adenine [periplasm] + H+ [periplasm] => Adenine [cytosol] + H+ [cytosol]
   Genes: k141_13_192 or k141_16_387

27. Adenosine transport in via proton symport (periplasm)
   Adenosine [periplasm] + H+ [periplasm] => Adenosine [cytosol] + H+ [cytosol]

28. D-alanyl-D-alanine (DalaDala) transport via ABC system (periplasm)
   D-Alanyl-D-alanine [periplasm] + ATP [cytosol] + H2O [cytosol] => ADP [cytosol] + D-Alanyl-D-alanine [cytosol] + H+ [cytosol] + Phosphate [cytosol]
   Genes: (k141_16_190 and k141_16_191 and k141_16_192 and k141_20_166) or (k141_16_190 and k141_16_191 and k141_20_134 and k141_20_168) or (k141_16_191 and k141_16_192 and k141_20_134 and k141_20_166) or (k141_16_194 and k141_20_134 and k141_20_168 and k141_20_169) or (k141_16_190 and k141_16_191 and k141_16_192 and k141_20_134 and k141_20_166) or (k141_16_190 and k141_16_191 and k141_16_194 and k141_20_134 and k141_20_168) or (k141_16_192 and k141_16_194 and k141_20_134 and k141_20_136 and k141_20_169) or (k141_16_194 and k141_20_134 and k141_20_136 and k141_20_168 and k141_20_169)

29. L-aspartate transport via ABC system (periplasm), EC 3.6.3.21
   L-Aspartate [periplasm] + ATP [cytosol] + H2O [cytosol] => ADP [cytosol] + L-Aspartate [cytosol] + H+ [cytosol] + Phosphate [cytosol]
   Genes: (k141_16_175 and k141_16_97) or (k141_16_95 and k141_16_97) or (k141_16_174 and k141_16_95 and k141_16_97)

30. L-aspartate uptake via facillitated diffusion
   L-Aspartate [periplasm] <=> L-Aspartate [cytosol]

31. Beta-alanine transport in via proton symport (periplasm)
   Beta-Alanine [periplasm] + H+ [periplasm] => Beta-Alanine [cytosol] + H+ [cytosol]
   Genes: k141_10_103

32. Benzyl alcohol transport in via proton symport (periplasm)
   Benzyl alcohol [periplasm] + H+ [periplasm] => Benzyl alcohol [cytosol] + H+ [cytosol]

33. Calcium transport via ABC system (periplasm), EC 3.6.3.8
   ATP [cytosol] + Calcium [periplasm] + H2O [cytosol] => ADP [cytosol] + Calcium [cytosol] + H+ [cytosol] + Phosphate [cytosol]
   Genes: k141_20_175 or k141_6_40

34. Cellobiose transport via PEPPyr PTS
   Cellobiose [extracellular space] + Phosphoenolpyruvate [cytosol] => 6-Phospho-beta-D-glucosyl-(1,4)-D-glucose [cytosol] + Pyruvate [cytosol]
   Genes: k141_22_16

35. L-Cysteinylglycine (Cys-Gly) transport via ABC system (periplasm)
   ATP [cytosol] + Cys Gly [periplasm] + H2O [cytosol] => ADP [cytosol] + Cys Gly [cytosol] + H+ [cytosol] + Phosphate [cytosol]
   Genes: (k141_16_190 and k141_16_191 and k141_20_134 and k141_20_168) or (k141_16_194 and k141_20_134 and k141_20_168 and k141_20_169) or (k141_16_190 and k141_16_191 and k141_16_194 and k141_20_134 and k141_20_168) or (k141_16_192 and k141_16_194 and k141_20_134 and k141_20_136 and k141_20_169) or (k141_16_194 and k141_20_134 and k141_20_136 and k141_20_168 and k141_20_169)

36. Choline transport via ABC system (periplasm)
   ATP [cytosol] + Choline [periplasm] + H2O [cytosol] => ADP [cytosol] + Choline [cytosol] + H+ [cytosol] + Phosphate [cytosol]
   Genes: k141_13_127 or k141_16_209

37. CO2 transporter via diffusion (periplasm)
   CO2 [periplasm] <=> CO2 [cytosol]
   Genes: none (spontaneous)

38. Copper transport via ABC system (periplasm), EC 3.6.3.4
   ATP [cytosol] + Copper [periplasm] + H2O [cytosol] => ADP [cytosol] + Copper [cytosol] + H+ [cytosol] + Phosphate [cytosol]
   Genes: k141_1_12 or k141_4_63

39. Cytidine transport in via proton symport (periplasm)
   Cytidine [periplasm] + H+ [periplasm] => Cytidine [cytosol] + H+ [cytosol]

40. Co transport via diffusion (periplasm to cytosol)
   Carbon monoxide [periplasm] <=> Carbon monoxide [cytosol]
   Genes: none (spontaneous)

41. D-alanine transport via ABC peptide transporter
   D-Alanine [periplasm] + ATP [cytosol] + H2O [cytosol] => ADP [cytosol] + D-Alanine [cytosol] + H+ [cytosol] + Phosphate [cytosol]
   Genes: k141_16_229 and k141_16_230 and k141_16_231 and k141_16_232

42. D-alanine transport in via proton symport (periplasm)
   D-Alanine [periplasm] + H+ [periplasm] => D-Alanine [cytosol] + H+ [cytosol]
   Genes: k141_10_103

43. D-serine transport in via proton symport (periplasm)
   H+ [periplasm] + D-Serine [periplasm] => H+ [cytosol] + D-Serine [cytosol]
   Genes: k141_10_103

44. Ethanolamine transport in via proton symport
   Ethanolamine [periplasm] + H+ [periplasm] => Ethanolamine [cytosol] + H+ [cytosol]
   Genes: k141_16_184

45. Formaldehyde transport via diffusion (periplasm)
   Formaldehyde [periplasm] <=> Formaldehyde [cytosol]
   Genes: none (spontaneous)

46. Iron (II) transport via ABC system (GTP) (periplasm)
   Fe2+ [periplasm] + GTP [cytosol] + H2O [cytosol] => Fe2+ [cytosol] + GDP [cytosol] + H+ [cytosol] + Phosphate [cytosol]
   Genes: k141_16_54

47. Iron (III) transport via ABC system (GTP) (periplasm)
   Iron (Fe3+) [periplasm] + GTP [cytosol] + H2O [cytosol] => Iron (Fe3+) [cytosol] + GDP [cytosol] + H+ [cytosol] + Phosphate [cytosol]
   Genes: k141_16_54

48. Enterochelin transport2 via ABC system periplasm
   ATP [cytosol] + Enterochelin [cytosol] + H2O [cytosol] => ADP [cytosol] + Enterochelin [periplasm] + H+ [cytosol] + Phosphate [cytosol]
   Genes: k141_8_43

49. Fructose transport via PEP:Pyr PTS (f6p generating) (periplasm)
   D-Fructose [periplasm] + Phosphoenolpyruvate [cytosol] => D-Fructose 6-phosphate [cytosol] + Pyruvate [cytosol]
   Genes: k141_22_16

50. D-fructose transport via PEP:Pyr PTS (periplasm)
   D-Fructose [periplasm] + Phosphoenolpyruvate [cytosol] => D-Fructose 1-phosphate [cytosol] + Pyruvate [cytosol]
   Genes: k141_22_16

51. Sn-glycerol-3-phosphoethanolamine transport via ABC system (periplasm)
   ATP [cytosol] + Sn-Glycero-3-phosphoethanolamine [periplasm] + H2O [cytosol] => ADP [cytosol] + Sn-Glycero-3-phosphoethanolamine [cytosol] + H+ [cytosol] + Phosphate [cytosol]
   Genes: (k141_6_28 and k141_6_3) or (k141_5_15 and k141_6_28 and k141_6_4)

52. Sn-glycerol-3-phosphoglycerol transport via ABC system (periplasm)
   ATP [cytosol] + Glycerophosphoglycerol [periplasm] + H2O [cytosol] => ADP [cytosol] + Glycerophosphoglycerol [cytosol] + H+ [cytosol] + Phosphate [cytosol]
   Genes: (k141_6_28 and k141_6_3) or (k141_5_15 and k141_6_28 and k141_6_4)

53. D-galactose transport via ABC system (periplasm), EC 3.6.3.17
   ATP [cytosol] + D-Galactose [periplasm] + H2O [cytosol] => ADP [cytosol] + D-Galactose [cytosol] + H+ [cytosol] + Phosphate [cytosol]
   Genes: k141_16_86 or (k141_16_84 and k141_16_85 and k141_16_87) or (k141_16_84 and k141_16_85 and k141_16_86 and k141_16_87)

54. D-galactose transport in via proton symport (periplasm)
   D-Galactose [periplasm] + H+ [periplasm] => D-Galactose [cytosol] + H+ [cytosol]
   Genes: k141_8_41

55. D-gluconate transport via proton symport, reversible (periplasm)
   D-Gluconate [periplasm] + H+ [periplasm] => D-Gluconate [cytosol] + H+ [cytosol]
   Genes: k141_16_473

56. D-glucose transport via ABC system (periplasm), EC 3.6.3.17
   ATP [cytosol] + D-Glucose [periplasm] + H2O [cytosol] => ADP [cytosol] + D-Glucose [cytosol] + H+ [cytosol] + Phosphate [cytosol]
   Genes: k141_16_86 or (k141_16_254 and k141_6_28 and k141_6_4)

57. D-glucose transport via PEP:Pyr PTS (periplasm)
   D-Glucose [periplasm] + Phosphoenolpyruvate [cytosol] => D-Glucose 6-phosphate [cytosol] + Pyruvate [cytosol]
   Genes: k141_22_16

58. D-glucose transport in via proton symport (periplasm)
   D-Glucose [periplasm] + H+ [periplasm] => D-Glucose [cytosol] + H+ [cytosol]
   Genes: k141_20_43 or k141_8_41

59. L-glutamine transport via ABC system (periplasm), EC 3.6.3.21
   ATP [cytosol] + L-Glutamine [periplasm] + H2O [cytosol] => ADP [cytosol] + L-Glutamine [cytosol] + H+ [cytosol] + Phosphate [cytosol]
   Genes: (k141_16_201 and k141_16_99) or (k141_16_97 and k141_16_99)

60. Glutarate reversible transport via symport  periplasm
   Glutarate [periplasm] + H+ [periplasm] => Glutarate [cytosol] + H+ [cytosol]

61. L-glutamate transport via ABC system (periplasm), EC 3.6.3.21
   ATP [cytosol] + L-Glutamate [periplasm] + H2O [cytosol] => ADP [cytosol] + L-Glutamate [cytosol] + H+ [cytosol] + Phosphate [cytosol]
   Genes: (k141_16_175 and k141_16_97) or (k141_16_95 and k141_16_97) or (k141_16_174 and k141_16_95 and k141_16_97)

62. Sn-Glycerol 3-phosphate transport via ABC system (periplasm), EC 3.6.3.20
   ATP [cytosol] + Glycerol 3-phosphate [periplasm] + H2O [cytosol] => ADP [cytosol] + Glycerol 3-phosphate [cytosol] + H+ [cytosol] + Phosphate [cytosol]
   Genes: (k141_6_28 and k141_6_3) or (k141_5_15 and k141_6_28 and k141_6_4)

63. Glycerol transport via channel (periplasm)
   Glycerol [cytosol] <=> Glycerol [periplasm]
   Genes: k141_23_29 (can also be spontaneous)

64. Guanosine transport in via proton symport (periplasm)
   Guanosine [periplasm] + H+ [periplasm] => Guanosine [cytosol] + H+ [cytosol]

65. Guanine transport in via proton symport (periplasm)
   Guanine [periplasm] + H+ [periplasm] => Guanine [cytosol] + H+ [cytosol]
   Genes: k141_13_192 or k141_16_387

66. Guanine transport via diffusion (periplasm)
   Guanine [periplasm] <=> Guanine [cytosol]
   Genes: k141_16_387

67. H2O transport via diffusion (periplasm)
   H2O [periplasm] <=> H2O [cytosol]
   Genes: k141_13_67 (can also be spontaneous)

68. Hydrogen transport diffusion (periplasm)
   Hydrogen [periplasm] <=> Hydrogen [cytosol]
   Genes: none (spontaneous)

69. Mercury  Hg2  transport via diffusion  periplasm to cytoplasm
   Mercury charged 2 [periplasm] => Mercury charged 2 [cytosol]

70. L-histidine transport via ABC system (periplasm), EC 3.6.3.21
   ATP [cytosol] + H2O [cytosol] + L-Histidine [periplasm] => ADP [cytosol] + H+ [cytosol] + L-Histidine [cytosol] + Phosphate [cytosol]
   Genes: (k141_13_187 and k141_16_203) or (k141_13_187 and k141_16_94) or (k141_16_201 and k141_16_203) or (k141_13_187 and k141_16_203 and k141_16_94) or (k141_16_174 and k141_16_95 and k141_16_97) or (k141_16_201 and k141_16_203 and k141_16_94) or (k141_10_78 and k141_10_79 and k141_10_80 and k141_10_81 and k141_16_233)

71. L-histidine reversible transport via proton symport (periplasm)
   H+ [periplasm] + L-Histidine [periplasm] => H+ [cytosol] + L-Histidine [cytosol]
   Genes: k141_10_96

72. Hypoxanthine transport in via proton symport (periplasm)
   H+ [periplasm] + Hypoxanthine [periplasm] => H+ [cytosol] + Hypoxanthine [cytosol]
   Genes: k141_16_387

73. Hypoxanthine transport (periplasm)
   Hypoxanthine [periplasm] <=> Hypoxanthine [cytosol]
   Genes: k141_16_387

74. L-idonate transport via proton symport, reversible (periplasm), EC 3.6.3
   H+ [periplasm] + L-Idonate [periplasm] => H+ [cytosol] + L-Idonate [cytosol]
   Genes: k141_16_473

75. L-isoleucine transport via ABC system (periplasm)
   ATP [cytosol] + H2O [cytosol] + L-Isoleucine [periplasm] => ADP [cytosol] + H+ [cytosol] + L-Isoleucine [cytosol] + Phosphate [cytosol]
   Genes: (k141_16_174 and k141_16_95 and k141_16_97) or (k141_16_229 and k141_16_230 and k141_16_231 and k141_16_232)

76. L-leucine transport via ABC system (periplasm)
   ATP [cytosol] + H2O [cytosol] + L-Leucine [periplasm] => ADP [cytosol] + H+ [cytosol] + L-Leucine [cytosol] + Phosphate [cytosol]
   Genes: (k141_16_174 and k141_16_95 and k141_16_97) or (k141_16_229 and k141_16_230 and k141_16_231 and k141_16_232) or (k141_10_78 and k141_10_79 and k141_10_80 and k141_10_81 and k141_16_233)

77. Maltohexaose transport via ABC system (periplasm)
   ATP [cytosol] + H2O [cytosol] + Maltohexaose [periplasm] => ADP [cytosol] + H+ [cytosol] + Maltohexaose [cytosol] + Phosphate [cytosol]
   Genes: (k141_6_28 and k141_6_3 and k141_6_34) or (k141_6_28 and k141_6_3 and k141_8_16)

78. Maltose transport via ABC system (periplasm), EC 3.6.3.19
   ATP [cytosol] + H2O [cytosol] + Maltose [periplasm] => ADP [cytosol] + H+ [cytosol] + Maltose [cytosol] + Phosphate [cytosol]
   Genes: (k141_6_28 and k141_6_3 and k141_6_34) or (k141_6_28 and k141_6_3 and k141_8_16)

79. Maltose transport via PEP:Pyr PTS (periplasm)
   Maltose [periplasm] + Phosphoenolpyruvate [cytosol] => Maltose 6'-phosphate [cytosol] + Pyruvate [cytosol]
   Genes: k141_22_16

80. Methanol reversible transport via diffusion (periplasm)
   Methanol [periplasm] <=> Methanol [cytosol]
   Genes: none (spontaneous)

81. D-methionine transport via ABC system (periplasm)
   ATP [cytosol] + H2O [cytosol] + D-Methionine [periplasm] => ADP [cytosol] + H+ [cytosol] + D-Methionine [cytosol] + Phosphate [cytosol]
   Genes: (k141_20_297 and k141_20_298) or (k141_20_297 and k141_20_298 and k141_20_299)

82. L-methionine transport via ABC system (periplasm)
   ATP [cytosol] + H2O [cytosol] + L-Methionine [periplasm] => ADP [cytosol] + H+ [cytosol] + L-Methionine [cytosol] + Phosphate [cytosol]
   Genes: (k141_20_297 and k141_20_298) or (k141_16_174 and k141_16_95 and k141_16_97) or (k141_20_297 and k141_20_298 and k141_20_299)

83. Magnesium transport in via proton symport (periplasm)
   H+ [periplasm] + Magnesium [periplasm] => H+ [cytosol] + Magnesium [cytosol]
   Genes: k141_13_8

84. S-methylmethionine permease (periplasm)
   H+ [periplasm] + S-Methyl-L-methionine [periplasm] => H+ [cytosol] + S-Methyl-L-methionine [cytosol]
   Genes: k141_23_76

85. Phosphatidate transport via ABC system (n-C12:0, periplasm)
   ATP [cytosol] + H2O [cytosol] + 1,2-didodecanoyl-sn-glycerol 3-phosphate [cytosol] => ADP [cytosol] + H+ [cytosol] + 1,2-didodecanoyl-sn-glycerol 3-phosphate [periplasm] + Phosphate [cytosol]
   Genes: k141_8_44

86. Phosphatidate transport via ABC system (n-C14:0, periplasm)
   ATP [cytosol] + H2O [cytosol] + 1,2-ditetradecanoyl-sn-glycerol 3-phosphate [cytosol] => ADP [cytosol] + H+ [cytosol] + 1,2-ditetradecanoyl-sn-glycerol 3-phosphate [periplasm] + Phosphate [cytosol]
   Genes: k141_8_44

87. Phosphatidate transport via ABC system (n-C14:1, periplasm)
   ATP [cytosol] + H2O [cytosol] + 1,2-ditetradec-7-enoyl-sn-glycerol 3-phosphate [cytosol] => ADP [cytosol] + H+ [cytosol] + 1,2-ditetradec-7-enoyl-sn-glycerol 3-phosphate [periplasm] + Phosphate [cytosol]
   Genes: k141_8_44

88. Phosphatidate transport via ABC system (n-C16:0, periplasm)
   ATP [cytosol] + H2O [cytosol] + 1,2-dihexadecanoyl-sn-glycerol 3-phosphate [cytosol] => ADP [cytosol] + H+ [cytosol] + 1,2-dihexadecanoyl-sn-glycerol 3-phosphate [periplasm] + Phosphate [cytosol]
   Genes: k141_8_44

89. Phosphatidate transport via ABC system (n-C16:1, periplasm)
   ATP [cytosol] + H2O [cytosol] + 1,2-dihexadec-9-enoyl-sn-glycerol 3-phosphate [cytosol] => ADP [cytosol] + H+ [cytosol] + 1,2-dihexadec-9-enoyl-sn-glycerol 3-phosphate [periplasm] + Phosphate [cytosol]
   Genes: k141_8_44

90. Phosphatidate transport via ABC system (n-C18:0, periplasm)
   ATP [cytosol] + H2O [cytosol] + 1,2-dioctadecanoyl-sn-glycerol 3-phosphate [cytosol] => ADP [cytosol] + H+ [cytosol] + 1,2-dioctadecanoyl-sn-glycerol 3-phosphate [periplasm] + Phosphate [cytosol]
   Genes: k141_8_44

91. Phosphatidate transport via ABC system (n-C18:1, periplasm)
   ATP [cytosol] + H2O [cytosol] + 1,2-dioctadec-11-enoyl-sn-glycerol 3-phosphate [cytosol] => ADP [cytosol] + H+ [cytosol] + 1,2-dioctadec-11-enoyl-sn-glycerol 3-phosphate [periplasm] + Phosphate [cytosol]
   Genes: k141_8_44

92. Phosphatidylethanolamine transport via ABC system (n-C12:0, periplasm)
   ATP [cytosol] + H2O [cytosol] + Phosphatidylethanolamine (didodecanoyl, n-C12:0) [cytosol] => ADP [cytosol] + H+ [cytosol] + Phosphatidylethanolamine (didodecanoyl, n-C12:0) [periplasm] + Phosphate [cytosol]
   Genes: k141_8_44

93. Phosphatidylethanolamine transport via ABC system (n-C14:0, periplasm)
   ATP [cytosol] + H2O [cytosol] + Phosphatidylethanolamine (ditetradecanoyl, n-C14:0) [cytosol] => ADP [cytosol] + H+ [cytosol] + Phosphatidylethanolamine (ditetradecanoyl, n-C14:0) [periplasm] + Phosphate [cytosol]
   Genes: k141_8_44

94. Phosphatidylethanolamine transport via ABC system (n-C14:1, periplasm)
   ATP [cytosol] + H2O [cytosol] + Phosphatidylethanolamine (ditetradec-7-enoyl, n-C14:1) [cytosol] => ADP [cytosol] + H+ [cytosol] + Phosphatidylethanolamine (ditetradec-7-enoyl, n-C14:1) [periplasm] + Phosphate [cytosol]
   Genes: k141_8_44

Subsystem: Transport, Inner Membrane